Thiamine metabolism in Helicobacter pylori HP250AFiii
Subsystem of AGORA2 Helicobacter pylori HP250AFiii, a genome-scale metabolic model of Helicobacter pylori HP250AFiii, version 2.01. It holds 7 reactions and 10 genes.
Reactions are grouped by the subsystem they have in other AGORA2 strains.

reaction | equation | compartment | EC | gene rule | PMID
HETZK: hydroxyethylthiazole kinase | 4-Methyl-5-(2-hydroxyethyl)-thiazole + ATP => 4-Methyl-5-(2-phosphoethyl)-thiazole + ADP + proton | cytoplasm | 2.7.1.50 | HMPREF1439_RS06000 or WP_001950386.1 | -
TMPPP: thiamine-phosphate diphosphorylase | 2-Methyl-4-amino-5-hydroxymethylpyrimidine diphosphate + 4-Methyl-5-(2-phosphoethyl)-thiazole + proton => Diphosphate + Thiamin monophosphate | cytoplasm | 2.5.1.3 | HMPREF1439_RS05990 | -
TMPPP_1: Thiamine-phosphate diphosphorylase | 2-Methyl-4-amino-5-hydroxymethylpyrimidine diphosphate + 4-Methyl-5-[2-(phosphonooxy)ethyl]-1,3-thiazole-2-carboxylate + 2 proton <=> Carbon dioxide + Diphosphate + Thiamin monophosphate | cytoplasm | - | 1159067.3.1420_5.peg | -
HMPK1: hydroxymethylpyrimidine kinase (ATP) | 4-Amino-5-hydroxymethyl-2-methylpyrimidine + ATP => 4-Amino-2-methyl-5-phosphomethylpyrimidine + ADP + proton | cytoplasm | 2.7.1.49 | HMPREF1439_RS05995 | -
PMPK: phosphomethylpyrimidine kinase | 4-Amino-2-methyl-5-phosphomethylpyrimidine + ATP => 2-Methyl-4-amino-5-hydroxymethylpyrimidine diphosphate + ADP | cytoplasm | 2.7.4.7 | 1159067.3.1421_18.peg | -
THZPSN: thiazole phosphate synthesis | ATP + L-cysteine + 1-deoxy-D-xylulose 5-phosphate + L-tyrosine => 4-Hydroxy-benzyl alcohol + 4-Methyl-5-(2-phosphoethyl)-thiazole + L-alanine + AMP + Carbon dioxide + Water + proton + Diphosphate | cytoplasm | - | unknown genes and HMPREF1439_RS05840 and unknown gene and (HMPREF1439_RS03655 or HMPREF1439_RS07870) | -
TMDPK: Thiamin Pyrophosphokinase (Ec 2.7.6.2) | ATP + Thiamin => AMP + proton + Thiamine diphosphate | cytoplasm | 2.7.6.2 | HMPREF1439_RS08140 | -